# Aminobenzoate degradation - Helicobacter pylori Rif2
KEGG pathway hei00627
Organism: Helicobacter pylori Rif2 (Prokaryotes > Bacteria > Campylobacterota > Helicobacter)
The steps and any description are KEGG's general ones. This genome's genes are matched to them by orthology.
Only part of this genome's gene assignments is listed here.
Class: Metabolism > Xenobiotics biodegradation and metabolism

[Reactions]
* Phenol => 4-Hydroxybenzoate. 4-Hydroxybenzoate <=> Phenol + CO2 (R01238, EC 4.1.1.61). Catalysed by flavin prenyltransferase: C730_07645.
* Benzamide => Benzoate. Benzamide + H2O <=> Benzoate + Ammonia (R05590, EC 3.5.1.4). Catalysed by amidase: amiE (C730_01485).
